One subsystem of AGORA2 Escherichia coli FDA507, a genome-scale metabolic model of Escherichia coli FDA507, version 2.01: 1140 reactions (part 2 of 6).

- L-alanyl-L-glutamine [extracellular space] <-> L-alanyl-L-glutamine [periplasm]. L-alanyl-L-glutamine diffusion extracellular to periplasm, no gene assigned.
- L-alanyl-L-glutamine [periplasm] + ATP [cytosol] + H2O [cytosol] -> ADP [cytosol] + L-alanyl-L-glutamine [cytosol] + H+ [cytosol] + phosphate [cytosol]. L-alanyl-L-glutamine transport via ABC system, periplasmatic, no gene assigned.
- L-alanyl-L-glutamate [extracellular space] <-> L-alanyl-L-glutamate [periplasm]. L-alanyl-L-glutamate diffusion extracellular to periplasm, no gene assigned.
- L-alanyl-L-glutamate [periplasm] + ATP [cytosol] + H2O [cytosol] -> ADP [cytosol] + L-alanyl-L-glutamate [cytosol] + H+ [cytosol] + phosphate [cytosol]. L-alanyl-L-glutamate transport via ABC system, periplasmatic, no gene assigned.
- L-alanylglycine [extracellular space] <-> L-alanylglycine [periplasm]. L-alanylglycine diffusion extracellular to periplasm, no gene assigned.
- L-alanylglycine [periplasm] + ATP [cytosol] + H2O [cytosol] -> ADP [cytosol] + L-alanylglycine [cytosol] + H+ [cytosol] + phosphate [cytosol]. L-alanylglycine transport via ABC system, periplasmatic, no gene assigned.
- L-alanyl-L-histidine [extracellular space] <-> L-alanyl-L-histidine [periplasm]. L-alanyl-L-histidine diffusion extracellular to periplasm, no gene assigned.
- L-alanyl-L-histidine [periplasm] + ATP [cytosol] + H2O [cytosol] -> ADP [cytosol] + L-alanyl-L-histidine [cytosol] + H+ [cytosol] + phosphate [cytosol]. L-alanyl-L-histidine transport via ABC system, periplasmatic, no gene assigned.
- L-alanyl-L-leucine [extracellular space] <-> L-alanyl-L-leucine [periplasm]. L-alanyl-L-leucine diffusion extracellular to periplasm, no gene assigned.
- L-alanyl-L-leucine [periplasm] + ATP [cytosol] + H2O [cytosol] -> ADP [cytosol] + L-alanyl-L-leucine [cytosol] + H+ [cytosol] + phosphate [cytosol]. L-alanyl-L-leucine transport via ABC system, periplasmatic, no gene assigned.
- L-alanyl-L-threonine [extracellular space] <-> L-alanyl-L-threonine [periplasm]. L-alanyl-L-threonine diffusion extracellular to periplasm, no gene assigned.
- L-alanyl-L-threonine [periplasm] + ATP [cytosol] + H2O [cytosol] -> ADP [cytosol] + L-alanyl-L-threonine [cytosol] + H+ [cytosol] + phosphate [cytosol]. L-alanyl-L-threonine transport via ABC system, periplasmatic, no gene assigned.
- D-alanine [extracellular space] <-> D-alanine [periplasm]. D-alanine diffusion extracellular to periplasm, no gene assigned.
- D-alanine [periplasm] + H+ [periplasm] <-> D-alanine [cytosol] + H+ [cytosol]. D-Alanine Transport via Proton Symport, periplasmatic, no gene assigned.
- L-alanine [extracellular space] <-> L-alanine [periplasm]. L-alanine diffusion extracellular to periplasm, no gene assigned.
- L-alanine [periplasm] <-> L-alanine [cytosol]. Transport of Alanine via Pat4, periplasmatic, no gene assigned.
- L-alanine [periplasm] + H+ [periplasm] -> L-alanine [cytosol] + H+ [cytosol]. L-alanine transport in via proton symport, periplasmatic, no gene assigned.
- Allantoin [extracellular space] <-> Allantoin [periplasm]. Allantoin diffusion extracellular to periplasm, no gene assigned.
- Allantoin [periplasm] + H+ [periplasm] <-> Allantoin [cytosol] + H+ [cytosol]. Allatoin transport in via proton symport, periplasmatic, no gene assigned.
- 4-Hydroxyalprazolam Glucuronide [extracellular space] <-> 4-Hydroxyalprazolam Glucuronide [periplasm]. 4-Hydroxyalprazolam Glucuronide diffusion extracellular to periplasm, no gene assigned.
- 4-Hydroxyalprazolam Glucuronide [periplasm] + H+ [periplasm] -> 4-Hydroxyalprazolam Glucuronide [cytosol] + H+ [cytosol]. Glucuronate transport in via proton symport 4-Hydroxyalprazolam Glucuronide, periplasmatic, no gene assigned.
- 4-Hydroxyalprazolam [cytosol] -> 4-Hydroxyalprazolam [periplasm]. beta-glucuronidase reaction product export 4-Hydroxyalprazolam, periplasmatic, no gene assigned.
- 4-Hydroxyalprazolam [extracellular space] <-> 4-Hydroxyalprazolam [periplasm]. 4-Hydroxyalprazolam diffusion extracellular to periplasm, no gene assigned.
- Alpha-Hydroxyalprazolam Glucuronide [extracellular space] <-> Alpha-Hydroxyalprazolam Glucuronide [periplasm]. Alpha-Hydroxyalprazolam Glucuronide diffusion extracellular to periplasm, no gene assigned.
- Alpha-Hydroxyalprazolam Glucuronide [periplasm] + H+ [periplasm] -> Alpha-Hydroxyalprazolam Glucuronide [cytosol] + H+ [cytosol]. Glucuronate transport in via proton symport Alpha-Hydroxyalprazolam Glucuronide, periplasmatic, no gene assigned.
- Alpha-Hydroxyalprazolam [cytosol] -> Alpha-Hydroxyalprazolam [periplasm]. beta-glucuronidase reaction product export Alpha-Hydroxyalprazolam, periplasmatic, no gene assigned.
- Alpha-Hydroxyalprazolam [extracellular space] <-> Alpha-Hydroxyalprazolam [periplasm]. Alpha-Hydroxyalprazolam diffusion extracellular to periplasm, no gene assigned.
- Desmethylalfentanil Glucuronide (AM14 Glucuronide) [extracellular space] <-> Desmethylalfentanil Glucuronide (AM14 Glucuronide) [periplasm]. Desmethylalfentanil Glucuronide (AM14 Glucuronide) diffusion extracellular to periplasm, no gene assigned.
- Desmethylalfentanil Glucuronide (AM14 Glucuronide) [periplasm] + H+ [periplasm] -> Desmethylalfentanil Glucuronide (AM14 Glucuronide) [cytosol] + H+ [cytosol]. Glucuronate transport in via proton symport Desmethylalfentanil Glucuronide (AM14 Glucuronide), periplasmatic, no gene assigned.
- Desmethylalfentanil (AM14) [cytosol] -> Desmethylalfentanil (AM14) [periplasm]. beta-glucuronidase reaction product export Desmethylalfentanil (AM14), periplasmatic, no gene assigned.
- Desmethylalfentanil (AM14) [extracellular space] <-> Desmethylalfentanil (AM14) [periplasm]. Desmethylalfentanil (AM14) diffusion extracellular to periplasm, no gene assigned.
- AM1c (cyclosporine) [cytosol] -> AM1c (cyclosporine) [periplasm]. beta-glucuronidase reaction product export AM1c (cyclosporine), periplasmatic, no gene assigned.
- AM1c (cyclosporine) [extracellular space] <-> AM1c (cyclosporine) [periplasm]. AM1c (cyclosporine) diffusion extracellular to periplasm, no gene assigned.
- AM1c-glucuronide (cyclosporine) [extracellular space] <-> AM1c-glucuronide (cyclosporine) [periplasm]. AM1c-glucuronide (cyclosporine) diffusion extracellular to periplasm, no gene assigned.
- AM1c-glucuronide (cyclosporine) [periplasm] + H+ [periplasm] -> AM1c-glucuronide (cyclosporine) [cytosol] + H+ [cytosol]. Glucuronate transport in via proton symport AM1c-glucuronide (cyclosporine), periplasmatic, no gene assigned.
- N-(4-Hydroxyphenyl)Propanamide Glucuronide (AM5 Glucuronide) [extracellular space] <-> N-(4-Hydroxyphenyl)Propanamide Glucuronide (AM5 Glucuronide) [periplasm]. N-(4-Hydroxyphenyl)Propanamide Glucuronide (AM5 Glucuronide) diffusion extracellular to periplasm, no gene assigned.
- N-(4-Hydroxyphenyl)Propanamide Glucuronide (AM5 Glucuronide) [periplasm] + H+ [periplasm] -> N-(4-Hydroxyphenyl)Propanamide Glucuronide (AM5 Glucuronide) [cytosol] + H+ [cytosol]. Glucuronate transport in via proton symport N-(4-Hydroxyphenyl)Propanamide Glucuronide (AM5 Glucuronide), periplasmatic, no gene assigned.
- N-(4-Hydroxyphenyl)Propanamide (AM5) [cytosol] -> N-(4-Hydroxyphenyl)Propanamide (AM5) [periplasm]. beta-glucuronidase reaction product export N-(4-Hydroxyphenyl)Propanamide (AM5), periplasmatic, no gene assigned.
- N-(4-Hydroxyphenyl)Propanamide (AM5) [extracellular space] <-> N-(4-Hydroxyphenyl)Propanamide (AM5) [periplasm]. N-(4-Hydroxyphenyl)Propanamide (AM5) diffusion extracellular to periplasm, no gene assigned.
- Desmethylnoralfentanil Glucuronide (AM6 Glucuronide) [extracellular space] <-> Desmethylnoralfentanil Glucuronide (AM6 Glucuronide) [periplasm]. Desmethylnoralfentanil Glucuronide (AM6 Glucuronide) diffusion extracellular to periplasm, no gene assigned.
- Desmethylnoralfentanil Glucuronide (AM6 Glucuronide) [periplasm] + H+ [periplasm] -> Desmethylnoralfentanil Glucuronide (AM6 Glucuronide) [cytosol] + H+ [cytosol]. Glucuronate transport in via proton symport Desmethylnoralfentanil Glucuronide (AM6 Glucuronide), periplasmatic, no gene assigned.
- Desmethylnoralfentanil (AM6) [cytosol] -> Desmethylnoralfentanil (AM6) [periplasm]. beta-glucuronidase reaction product export Desmethylnoralfentanil (AM6), periplasmatic, no gene assigned.
- Desmethylnoralfentanil (AM6) [extracellular space] <-> Desmethylnoralfentanil (AM6) [periplasm]. Desmethylnoralfentanil (AM6) diffusion extracellular to periplasm, no gene assigned.
- Carboxylamiodarone Glucuronide (M19) [extracellular space] <-> Carboxylamiodarone Glucuronide (M19) [periplasm]. Carboxylamiodarone Glucuronide (M19) diffusion extracellular to periplasm, no gene assigned.
- Carboxylamiodarone Glucuronide (M19) [periplasm] + H+ [periplasm] -> Carboxylamiodarone Glucuronide (M19) [cytosol] + H+ [cytosol]. Glucuronate transport in via proton symport Carboxylamiodarone Glucuronide (M19), periplasmatic, no gene assigned.
- Carboxylamiodarone (M12) [cytosol] -> Carboxylamiodarone (M12) [periplasm]. beta-glucuronidase reaction product export Carboxylamiodarone (M12), periplasmatic, no gene assigned.
- Carboxylamiodarone (M12) [extracellular space] <-> Carboxylamiodarone (M12) [periplasm]. Carboxylamiodarone (M12) diffusion extracellular to periplasm, no gene assigned.
- Amiodarone Glucuronide (M16) [extracellular space] <-> Amiodarone Glucuronide (M16) [periplasm]. Amiodarone Glucuronide (M16) diffusion extracellular to periplasm, no gene assigned.
- Amiodarone Glucuronide (M16) [periplasm] + H+ [periplasm] -> Amiodarone Glucuronide (M16) [cytosol] + H+ [cytosol]. Glucuronate transport in via proton symport Amiodarone Glucuronide (M16), periplasmatic, no gene assigned.
- Amiodarone [cytosol] -> Amiodarone [periplasm]. beta-glucuronidase reaction product export Amiodarone, periplasmatic, no gene assigned.
- Amiodarone [extracellular space] <-> Amiodarone [periplasm]. Amiodarone diffusion extracellular to periplasm, no gene assigned.
- Amantadine M6 Glucuronide [extracellular space] <-> Amantadine M6 Glucuronide [periplasm]. Amantadine M6 Glucuronide diffusion extracellular to periplasm, no gene assigned.
- Amantadine M6 Glucuronide [periplasm] + H+ [periplasm] -> Amantadine M6 Glucuronide [cytosol] + H+ [cytosol]. Glucuronate transport in via proton symport Amantadine M6 Glucuronide, periplasmatic, no gene assigned.
- Oxidation Product Of M3 M6 [cytosol] -> Oxidation Product Of M3 M6 [periplasm]. beta-glucuronidase reaction product export Oxidation Product Of M3 M6, periplasmatic, no gene assigned.
- Oxidation Product Of M3 M6 [extracellular space] <-> Oxidation Product Of M3 M6 [periplasm]. Oxidation Product Of M3 M6 diffusion extracellular to periplasm, no gene assigned.
- 4-Aminobenzoylglycine Glucuronide [extracellular space] <-> 4-Aminobenzoylglycine Glucuronide [periplasm]. 4-Aminobenzoylglycine Glucuronide diffusion extracellular to periplasm, no gene assigned.
- 4-Aminobenzoylglycine Glucuronide [periplasm] + H+ [periplasm] -> 4-Aminobenzoylglycine Glucuronide [cytosol] + H+ [cytosol]. Glucuronate transport in via proton symport 4-Aminobenzoylglycine Glucuronide, periplasmatic, no gene assigned.
- 4-Aminobenzoylglycine [cytosol] -> 4-Aminobenzoylglycine [periplasm]. beta-glucuronidase reaction product export 4-Aminobenzoylglycine, periplasmatic, no gene assigned.
- 4-Aminobenzoylglycine [extracellular space] <-> 4-Aminobenzoylglycine [periplasm]. 4-Aminobenzoylglycine diffusion extracellular to periplasm, no gene assigned.
- 7-Amino Nitrozepam [extracellular space] <-> 7-Amino Nitrozepam [periplasm]. 7-Amino Nitrozepam diffusion extracellular to periplasm, no gene assigned.
- L-arabinose [extracellular space] <-> L-arabinose [periplasm]. L-arabinose diffusion extracellular to periplasm, no gene assigned.
- L-arabinose [periplasm] + ATP [cytosol] + H2O [cytosol] -> ADP [cytosol] + L-arabinose [cytosol] + H+ [cytosol] + phosphate [cytosol]. L-arabinose transport via ABC system, periplasmatic (EC 3.6.3.17), no gene assigned.
- L-arabinose [periplasm] + H+ [periplasm] <-> L-arabinose [cytosol] + H+ [cytosol]. L-arabinose transport via proton symport, periplasmatic, no gene assigned.
- Arbutin [extracellular space] <-> Arbutin [periplasm]. Arbutin diffusion extracellular to periplasm, no gene assigned.
- Arbutin [periplasm] + Phosphoenolpyruvate [cytosol] -> Arbutin 6-phosphate [cytosol] + Pyruvate [cytosol]. arbutin transport via PEP:Pyr PTS, periplasmatic, no gene assigned.
- L-arginine [extracellular space] <-> L-arginine [periplasm]. L-arginine diffusion extracellular to periplasm, no gene assigned.
- L-arginine [periplasm] + Ornithine [cytosol] <-> L-arginine [cytosol] + Ornithine [periplasm]. Y+Lat2 Utilized Transport, periplasmatic, no gene assigned.
- ATP [cytosol] + H2O [cytosol] + Ornithine [periplasm] -> ADP [cytosol] + H+ [cytosol] + Ornithine [cytosol] + phosphate [cytosol]. ornithine transport via ABC system, periplasmatic (EC 3.6.3.21), no gene assigned.
- Ornithine [cytosol] + Putrescine [periplasm] <-> Ornithine [periplasm] + Putrescine [cytosol]. putrescine/ornithine antiporter, periplasmatic, no gene assigned.
- Ornithine [extracellular space] <-> Ornithine [periplasm]. Ornithine diffusion extracellular to periplasm, no gene assigned.
- Putrescine [cytosol] -> Putrescine [periplasm]. putrescine excretion (cytosol to extracellular), periplasmatic, no gene assigned.
- ATP [cytosol] + H2O [cytosol] + Putrescine [periplasm] -> ADP [cytosol] + H+ [cytosol] + phosphate [cytosol] + Putrescine [cytosol]. Putrescine-ABC transport, periplasmatic (EC 3.6.3.31), no gene assigned.
- H+ [periplasm] + Putrescine [periplasm] -> H+ [cytosol] + Putrescine [cytosol]. putrescine transport in via proton symport, periplasmatic, no gene assigned.
- Putrescine [extracellular space] <-> Putrescine [periplasm]. Putrescine diffusion extracellular to periplasm, no gene assigned.
- L-asparagine [extracellular space] <-> L-asparagine [periplasm]. L-asparagine diffusion extracellular to periplasm, no gene assigned.
- L-asparagine [periplasm] + H+ [periplasm] <-> L-asparagine [cytosol] + H+ [cytosol]. L-asparagine reversible transport via proton symport, periplasmatic, no gene assigned.
- arsenite [extracellular space] <-> arsenite [periplasm]. arsenite diffusion extracellular to periplasm, no gene assigned.
- arsenite [periplasm] <-> arsenite [cytosol]. arsenite transport via diffusion, periplasmatic, no gene assigned.
- arsenate [extracellular space] <-> arsenate [periplasm]. arsenate diffusion extracellular to periplasm, no gene assigned.
- arsenate [periplasm] <-> arsenate [cytosol]. Arsenate transport via permease, periplasmatic, no gene assigned.
- L-aspartate [extracellular space] <-> L-aspartate [periplasm]. L-aspartate diffusion extracellular to periplasm, no gene assigned.
- L-aspartate [periplasm] + ATP [cytosol] + H2O [cytosol] -> ADP [cytosol] + L-aspartate [cytosol] + H+ [cytosol] + phosphate [cytosol]. L-aspartate transport via ABC system, periplasmatic (EC 3.6.3.21), no gene assigned.
- L-aspartate [periplasm] + 2 H+ [periplasm] -> L-aspartate [cytosol] + 2 H+ [cytosol]. Aspartate transport via proton symport (2 H) irreversible, periplasmatic, no gene assigned.
- L-aspartate [periplasm] + 3 H+ [periplasm] -> L-aspartate [cytosol] + 3 H+ [cytosol]. L-asparate transport via proton symport (3 H), periplasmatic, no gene assigned.
- atorvastatin-acid [cytosol] -> atorvastatin-acid [periplasm]. beta-glucuronidase reaction product export atorvastatin-acid, periplasmatic, no gene assigned.
- atorvastatin-acid [extracellular space] <-> atorvastatin-acid [periplasm]. atorvastatin-acid diffusion extracellular to periplasm, no gene assigned.
- atorvastatin-acyl-glucuronide / G2 [extracellular space] <-> atorvastatin-acyl-glucuronide / G2 [periplasm]. atorvastatin-acyl-glucuronide / G2 diffusion extracellular to periplasm, no gene assigned.
- atorvastatin-acyl-glucuronide / G2 [periplasm] + H+ [periplasm] -> atorvastatin-acyl-glucuronide / G2 [cytosol] + H+ [cytosol]. Glucuronate transport in via proton symport atorvastatin-acyl-glucuronide / G2, periplasmatic, no gene assigned.
- atorvastatin-ether-glucuronide -G1 [extracellular space] <-> atorvastatin-ether-glucuronide -G1 [periplasm]. atorvastatin-ether-glucuronide -G1 diffusion extracellular to periplasm, no gene assigned.
- atorvastatin-ether-glucuronide -G1 [periplasm] + H+ [periplasm] -> atorvastatin-ether-glucuronide -G1 [cytosol] + H+ [cytosol]. Glucuronate transport in via proton symport atorvastatin-ether-glucuronide -G1, periplasmatic, no gene assigned.
- atorvastatin-lactone-ether-glucuronide / G3 [extracellular space] <-> atorvastatin-lactone-ether-glucuronide / G3 [periplasm]. atorvastatin-lactone-ether-glucuronide / G3 diffusion extracellular to periplasm, no gene assigned.
- atorvastatin-lactone-ether-glucuronide / G3 [periplasm] + H+ [periplasm] -> atorvastatin-lactone-ether-glucuronide / G3 [cytosol] + H+ [cytosol]. Glucuronate transport in via proton symport atorvastatin-lactone-ether-glucuronide / G3, periplasmatic, no gene assigned.
- atorvastatin-lactone [cytosol] -> atorvastatin-lactone [periplasm]. beta-glucuronidase reaction product export atorvastatin-lactone, periplasmatic, no gene assigned.
- atorvastatin-lactone [extracellular space] <-> atorvastatin-lactone [periplasm]. atorvastatin-lactone diffusion extracellular to periplasm, no gene assigned.
- Bis-(P-Hydroxy-Phenyl)-Pyridyl-2-Methane Glucuronide [extracellular space] <-> Bis-(P-Hydroxy-Phenyl)-Pyridyl-2-Methane Glucuronide [periplasm]. Bis-(P-Hydroxy-Phenyl)-Pyridyl-2-Methane Glucuronide diffusion extracellular to periplasm, no gene assigned.
- Bis-(P-Hydroxy-Phenyl)-Pyridyl-2-Methane Glucuronide [periplasm] + H+ [periplasm] -> Bis-(P-Hydroxy-Phenyl)-Pyridyl-2-Methane Glucuronide [cytosol] + H+ [cytosol]. Glucuronate transport in via proton symport Bis-(P-Hydroxy-Phenyl)-Pyridyl-2-Methane Glucuronide, periplasmatic, no gene assigned.
- (Bis-(P-Hydroxyphenyl)-Pyridyl-2-Methane [cytosol] -> (Bis-(P-Hydroxyphenyl)-Pyridyl-2-Methane [periplasm]. beta-glucuronidase reaction product export (Bis-(P-Hydroxyphenyl)-Pyridyl-2-Methane, periplasmatic, no gene assigned.
- (Bis-(P-Hydroxyphenyl)-Pyridyl-2-Methane [extracellular space] <-> (Bis-(P-Hydroxyphenyl)-Pyridyl-2-Methane [periplasm]. (Bis-(P-Hydroxyphenyl)-Pyridyl-2-Methane diffusion extracellular to periplasm, no gene assigned.
- BILR 355 [cytosol] -> BILR 355 [periplasm]. beta-glucuronidase reaction product export BILR 355, periplasmatic, no gene assigned.
- BILR 355 [extracellular space] <-> BILR 355 [periplasm]. BILR 355 diffusion extracellular to periplasm, no gene assigned.
- BILR M10 [extracellular space] <-> BILR M10 [periplasm]. BILR M10 diffusion extracellular to periplasm, no gene assigned.
- BILR M10 [periplasm] + H+ [periplasm] -> BILR M10 [cytosol] + H+ [cytosol]. Glucuronate transport in via proton symport BILR M10, periplasmatic, no gene assigned.
- BILR M12 [extracellular space] <-> BILR M12 [periplasm]. BILR M12 diffusion extracellular to periplasm, no gene assigned.
- BILR M12 [periplasm] + H+ [periplasm] -> BILR M12 [cytosol] + H+ [cytosol]. Glucuronate transport in via proton symport BILR M12, periplasmatic, no gene assigned.
- BILR M14 [cytosol] -> BILR M14 [periplasm]. beta-glucuronidase reaction product export BILR M14, periplasmatic, no gene assigned.
- BILR M14 [extracellular space] <-> BILR M14 [periplasm]. BILR M14 diffusion extracellular to periplasm, no gene assigned.
- BILR M15 [extracellular space] <-> BILR M15 [periplasm]. BILR M15 diffusion extracellular to periplasm, no gene assigned.
- BILR M15 [periplasm] + H+ [periplasm] -> BILR M15 [cytosol] + H+ [cytosol]. Glucuronate transport in via proton symport BILR M15, periplasmatic, no gene assigned.
- BILR M16 [extracellular space] <-> BILR M16 [periplasm]. BILR M16 diffusion extracellular to periplasm, no gene assigned.
- BILR M16 [periplasm] + H+ [periplasm] -> BILR M16 [cytosol] + H+ [cytosol]. Glucuronate transport in via proton symport BILR M16, periplasmatic, no gene assigned.
- BILR M7 [cytosol] -> BILR M7 [periplasm]. beta-glucuronidase reaction product export BILR M7, periplasmatic, no gene assigned.
- BILR M7 [extracellular space] <-> BILR M7 [periplasm]. BILR M7 diffusion extracellular to periplasm, no gene assigned.
- Bosentan Glucuronide [extracellular space] <-> Bosentan Glucuronide [periplasm]. Bosentan Glucuronide diffusion extracellular to periplasm, no gene assigned.
- Bosentan Glucuronide [periplasm] + H+ [periplasm] -> Bosentan Glucuronide [cytosol] + H+ [cytosol]. Glucuronate transport in via proton symport Bosentan Glucuronide, periplasmatic, no gene assigned.
- Bosentan [cytosol] -> Bosentan [periplasm]. beta-glucuronidase reaction product export Bosentan, periplasmatic, no gene assigned.
- Bosentan [extracellular space] <-> Bosentan [periplasm]. Bosentan diffusion extracellular to periplasm, no gene assigned.
- Biotin [extracellular space] <-> Biotin [periplasm]. Biotin diffusion extracellular to periplasm, no gene assigned.
- Biotin [periplasm] <-> Biotin [cytosol]. Biotin uptake via permease (reversible), periplasmatic, no gene assigned.
- butanesulfonate [extracellular space] <-> butanesulfonate [periplasm]. butanesulfonate diffusion extracellular to periplasm, no gene assigned.
- ATP [cytosol] + butanesulfonate [periplasm] + H2O [cytosol] -> ADP [cytosol] + butanesulfonate [cytosol] + H+ [cytosol] + phosphate [cytosol]. butanesulfonate transport via ABC system, periplasmatic, no gene assigned.
- Benzamide [periplasm] + H+ [periplasm] <-> Benzamide [cytosol] + H+ [cytosol]. Benzamide transport via proton symport, periplasm, no gene assigned.
- Benzoic Acid Glucuronide [extracellular space] <-> Benzoic Acid Glucuronide [periplasm]. Benzoic Acid Glucuronide diffusion extracellular to periplasm, no gene assigned.
- Benzoic Acid Glucuronide [periplasm] + H+ [periplasm] -> Benzoic Acid Glucuronide [cytosol] + H+ [cytosol]. Glucuronate transport in via proton symport Benzoic Acid Glucuronide, periplasmatic, no gene assigned.
- benzoate [cytosol] -> benzoate [periplasm]. beta-glucuronidase reaction product export Benzoate, periplasmatic, no gene assigned.
- benzoate [extracellular space] <-> benzoate [periplasm]. benzoate diffusion extracellular to periplasm, no gene assigned.
- chenodeoxycholate [extracellular space] <-> chenodeoxycholate [periplasm]. chenodeoxycholate diffusion extracellular to periplasm, no gene assigned.
- chenodeoxycholate [periplasm] + H+ [periplasm] <-> chenodeoxycholate [cytosol] + H+ [cytosol]. Bile acid transport, chenodeoxycholate, periplasmatic, no gene assigned.
- calcium(2+) [extracellular space] <-> calcium(2+) [periplasm]. calcium(2+) diffusion extracellular to periplasm (EC 3.6.3.8), no gene assigned.
- calcium(2+) [periplasm] + H+ [cytosol] -> calcium(2+) [cytosol] + H+ [periplasm]. Calcium transport via proton antiport, irreversible, periplasmatic, no gene assigned.
- S-carboxy ibuprofen glucuronide [extracellular space] <-> S-carboxy ibuprofen glucuronide [periplasm]. S-carboxy ibuprofen glucuronide diffusion extracellular to periplasm, no gene assigned.
- S-carboxy ibuprofen glucuronide [periplasm] + H+ [periplasm] -> S-carboxy ibuprofen glucuronide [cytosol] + H+ [cytosol]. Glucuronate transport in via proton symport (in),S-carboxy ibuprofen glucuronide, periplasmatic, no gene assigned.
- S-carboxy ibuprofen [cytosol] -> S-carboxy ibuprofen [periplasm]. beta-glucuronidase reaction product export,S-carboxy ibuprofen, periplasmatic, no gene assigned.
- S-carboxy ibuprofen [extracellular space] <-> S-carboxy ibuprofen [periplasm]. S-carboxy ibuprofen diffusion extracellular to periplasm, no gene assigned.
- Cob(I)alamin [extracellular space] <-> Cob(I)alamin [periplasm]. Cob(I)alamin diffusion extracellular to periplasm, no gene assigned.
- ATP [cytosol] + Cob(I)alamin [periplasm] + H2O [cytosol] -> ADP [cytosol] + Cob(I)alamin [cytosol] + H+ [cytosol] + phosphate [cytosol]. Cob(1)alamin transport via ABC system, periplasmatic (EC 3.6.3.33), no gene assigned.
- Cob(I)alamin [cytosol] -> Cob(I)alamin [periplasm]. Cobalamin secretion, periplasmatic, no gene assigned.
- Cob(II)alamin [extracellular space] <-> Cob(II)alamin [periplasm]. Cob(II)alamin diffusion extracellular to periplasm, no gene assigned.
- ATP [cytosol] + Cob(II)alamin [periplasm] + H2O [cytosol] -> ADP [cytosol] + Cob(II)alamin [cytosol] + H+ [cytosol] + phosphate [cytosol]. Cob(II)alamin transport via ABC system, periplasmatic, no gene assigned.
- Carbamazepine Glucuronide [extracellular space] <-> Carbamazepine Glucuronide [periplasm]. Carbamazepine Glucuronide diffusion extracellular to periplasm, no gene assigned.
- Carbamazepine Glucuronide [periplasm] + H+ [periplasm] -> Carbamazepine Glucuronide [cytosol] + H+ [cytosol]. Glucuronate transport in via proton symport Carbamazepine Glucuronide, periplasmatic, no gene assigned.
- Carbamazepine [cytosol] -> Carbamazepine [periplasm]. beta-glucuronidase reaction product export Carbamazepine, periplasmatic, no gene assigned.
- Carbamazepine [extracellular space] <-> Carbamazepine [periplasm]. Carbamazepine diffusion extracellular to periplasm, no gene assigned.
- ATP [cytosol] + Cadmium [cytosol] + H2O [cytosol] -> ADP [cytosol] + Cadmium [periplasm] + H+ [cytosol] + phosphate [cytosol]. cadmium transport out via ABC system, periplasmatic, no gene assigned.
- Cadmium [extracellular space] <-> Cadmium [periplasm]. Cadmium diffusion extracellular to periplasm, no gene assigned.
- CD6168 Glucuronide [extracellular space] <-> CD6168 Glucuronide [periplasm]. CD6168 Glucuronide diffusion extracellular to periplasm, no gene assigned.
- CD6168 Glucuronide [periplasm] + H+ [periplasm] -> CD6168 Glucuronide [cytosol] + H+ [cytosol]. Glucuronate transport in via proton symport CD6168 Glucuronide, periplasmatic, no gene assigned.
- CD6168 [cytosol] -> CD6168 [periplasm]. beta-glucuronidase reaction product export CD6168, periplasmatic, no gene assigned.
- CD6168 [extracellular space] <-> CD6168 [periplasm]. CD6168 diffusion extracellular to periplasm, no gene assigned.
- L-cysteinylglycine [extracellular space] <-> L-cysteinylglycine [periplasm]. L-cysteinylglycine diffusion extracellular to periplasm, no gene assigned.
- ATP [cytosol] + L-cysteinylglycine [periplasm] + H2O [cytosol] -> ADP [cytosol] + L-cysteinylglycine [cytosol] + H+ [cytosol] + phosphate [cytosol]. L-cysteinylglycine transport via ABC system, periplasmatic, no gene assigned.
- Chloramphenicol 3-Glucuronide [extracellular space] <-> Chloramphenicol 3-Glucuronide [periplasm]. Chloramphenicol 3-Glucuronide diffusion extracellular to periplasm, no gene assigned.
- Chloramphenicol 3-Glucuronide [periplasm] + H+ [periplasm] -> Chloramphenicol 3-Glucuronide [cytosol] + H+ [cytosol]. Glucuronate transport in via proton symport Chloramphenicol 3-Glucuronide, periplasmatic, no gene assigned.
- Chloramphenicol [cytosol] -> Chloramphenicol [periplasm]. beta-glucuronidase reaction product export Chloramphenicol, periplasmatic, no gene assigned.
- Chloramphenicol [extracellular space] <-> Chloramphenicol [periplasm]. Chloramphenicol diffusion extracellular to periplasm, no gene assigned.
- Cholate [extracellular space] <-> Cholate [periplasm]. Cholate diffusion extracellular to periplasm, no gene assigned.
- Cholate [periplasm] + H+ [periplasm] <-> Cholate [cytosol] + H+ [cytosol]. Bile acid transport, cholate, periplasmatic, no gene assigned.
- Choline [extracellular space] <-> Choline [periplasm]. Choline diffusion extracellular to periplasm, no gene assigned.
- Choline [periplasm] + H+ [periplasm] <-> Choline [cytosol] + H+ [cytosol]. choline transport via proton symport, reversible, periplasmatic, no gene assigned.
- Citrate [extracellular space] <-> Citrate [periplasm]. Citrate diffusion extracellular to periplasm, no gene assigned.
- Citrate [periplasm] + Succinate [cytosol] <-> Citrate [cytosol] + Succinate [periplasm]. Citrate transport via succinate antiport, periplasmatic, no gene assigned.
- 2 H+ [periplasm] + Succinate [periplasm] -> 2 H+ [cytosol] + Succinate [cytosol]. succinate transport via proton symport (2 H), periplasmatic, no gene assigned.
- Succinate [cytosol] <-> Succinate [periplasm]. Succinate transport via diffusion, periplasmatic, no gene assigned.
- 3 H+ [periplasm] + Succinate [periplasm] -> 3 H+ [cytosol] + Succinate [cytosol]. Succintate transport via proton symport (3 H), periplasmatic, no gene assigned.
- Succinate [extracellular space] <-> Succinate [periplasm]. Succinate diffusion extracellular to periplasm, no gene assigned.
- Carboxycelecoxib Glucuronide [extracellular space] <-> Carboxycelecoxib Glucuronide [periplasm]. Carboxycelecoxib Glucuronide diffusion extracellular to periplasm, no gene assigned.
- Carboxycelecoxib Glucuronide [periplasm] + H+ [periplasm] -> Carboxycelecoxib Glucuronide [cytosol] + H+ [cytosol]. Glucuronate transport in via proton symport Carboxycelecoxib Glucuronide, periplasmatic, no gene assigned.
- Carboxycelecoxib [cytosol] -> Carboxycelecoxib [periplasm]. beta-glucuronidase reaction product export Carboxycelecoxib, periplasmatic, no gene assigned.
- Carboxycelecoxib [extracellular space] <-> Carboxycelecoxib [periplasm]. Carboxycelecoxib diffusion extracellular to periplasm, no gene assigned.
- Celecoxib Glucuronide [extracellular space] <-> Celecoxib Glucuronide [periplasm]. Celecoxib Glucuronide diffusion extracellular to periplasm, no gene assigned.
- Celecoxib Glucuronide [periplasm] + H+ [periplasm] -> Celecoxib Glucuronide [cytosol] + H+ [cytosol]. Glucuronate transport in via proton symport Celecoxib Glucuronide, periplasmatic, no gene assigned.
- Celecoxib [cytosol] -> Celecoxib [periplasm]. beta-glucuronidase reaction product export Celecoxib, periplasmatic, no gene assigned.
- Celecoxib [extracellular space] <-> Celecoxib [periplasm]. Celecoxib diffusion extracellular to periplasm, no gene assigned.
- Clopidogrel Carboxylic Acid [cytosol] -> Clopidogrel Carboxylic Acid [periplasm]. beta-glucuronidase reaction product export Clopidogrel Carboxylic Acid, periplasmatic, no gene assigned.
- Clopidogrel Carboxylic Acid [extracellular space] <-> Clopidogrel Carboxylic Acid [periplasm]. Clopidogrel Carboxylic Acid diffusion extracellular to periplasm, no gene assigned.
- Clopidogrel Acyl-Beta-D-Glucuronide [extracellular space] <-> Clopidogrel Acyl-Beta-D-Glucuronide [periplasm]. Clopidogrel Acyl-Beta-D-Glucuronide diffusion extracellular to periplasm, no gene assigned.
- Clopidogrel Acyl-Beta-D-Glucuronide [periplasm] + H+ [periplasm] -> Clopidogrel Acyl-Beta-D-Glucuronide [cytosol] + H+ [cytosol]. Glucuronate transport in via proton symport Clopidogrel Acyl-Beta-D-Glucuronide, periplasmatic, no gene assigned.
- Chloride [extracellular space] <-> Chloride [periplasm]. Chloride diffusion extracellular to periplasm, no gene assigned.
- Chloride [periplasm] <-> Chloride [cytosol]. Major Facilitator(MFS) TCDB:2.A.1.14.6, periplasmatic, no gene assigned.
- CO2 [extracellular space] <-> CO2 [periplasm]. carbon dioxide diffusion extracellular to periplasm, no gene assigned.
- CO2 [periplasm] <-> CO2 [cytosol]. CO2 Transporter via Diffusion, periplasmatic, no gene assigned.
- Co2+ [extracellular space] <-> Co2+ [periplasm]. Co2+ diffusion extracellular to periplasm, no gene assigned.
- Co2+ [cytosol] <-> Co2+ [periplasm]. cobalt transport in/out via permease (no H+), periplasmatic, no gene assigned.
- L-Carnitine [extracellular space] <-> L-Carnitine [periplasm]. L-Carnitine diffusion extracellular to periplasm, no gene assigned.
- L-Carnitine [periplasm] + gamma-butyrobetaine [cytosol] <-> L-Carnitine [cytosol] + gamma-butyrobetaine [periplasm]. Carnitine/butyrobetaine antiporter, periplasmatic, no gene assigned.
- gamma-butyrobetaine [extracellular space] <-> gamma-butyrobetaine [periplasm]. gamma-butyrobetaine diffusion extracellular to periplasm, no gene assigned.
- cerivastatin-M1 [cytosol] -> cerivastatin-M1 [periplasm]. beta-glucuronidase reaction product export cerivastatin-M1, periplasmatic, no gene assigned.
- cerivastatin-M1 [extracellular space] <-> cerivastatin-M1 [periplasm]. cerivastatin-M1 diffusion extracellular to periplasm, no gene assigned.
- cerivastatin-M23 [cytosol] -> cerivastatin-M23 [periplasm]. beta-glucuronidase reaction product export cerivastatin-M23, periplasmatic, no gene assigned.
- cerivastatin-M23 [extracellular space] <-> cerivastatin-M23 [periplasm]. cerivastatin-M23 diffusion extracellular to periplasm, no gene assigned.
- cytosine [extracellular space] <-> cytosine [periplasm]. cytosine diffusion extracellular to periplasm, no gene assigned.
- cytosine [periplasm] + H+ [periplasm] -> cytosine [cytosol] + H+ [cytosol]. cytosine transport in via proton symport, periplasmatic, no gene assigned.
- crotonobetaine [extracellular space] <-> crotonobetaine [periplasm]. crotonobetaine diffusion extracellular to periplasm, no gene assigned.
- crotonobetaine [cytosol] -> crotonobetaine [periplasm]. Crotonobetaine transport, periplasmatic, no gene assigned.
- Cu2+ [extracellular space] <-> Cu2+ [periplasm]. Cu2+ diffusion extracellular to periplasm, no gene assigned.
- ATP [cytosol] + Cu2+ [periplasm] + H2O [cytosol] -> ADP [cytosol] + Cu2+ [cytosol] + H+ [cytosol] + phosphate [cytosol]. Copper transport via ABC system, periplasmatic, no gene assigned.
- ATP [cytosol] + Cu2+ [cytosol] + H2O [cytosol] -> ADP [cytosol] + Cu2+ [periplasm] + H+ [cytosol] + phosphate [cytosol]. Copper export via ATPase, periplasmatic, no gene assigned.
- cerivastatin-M1-glucuronide [extracellular space] <-> cerivastatin-M1-glucuronide [periplasm]. cerivastatin-M1-glucuronide diffusion extracellular to periplasm, no gene assigned.

Subsystem: Transport, periplasmatic